De Novo Pyrimidine Synthesis in an organism or community that the file does not name
Subsystem of iMR539_curated (GabYvonDurocher/etcGEMs), a genome-scale metabolic model of an organism or community that the file does not name. It holds 7 reactions and 11 genes.

reaction | equation | compartment | EC | gene rule | PMID
UMP:pyrophosphate phosphoribosyltransferase | Uracil + PRPP → PPi + UMP | cytosol | 2.4.2.9 | MMP0680 | -
(S)-Dihydroorotate amidohydrolase | H2O + S-Dihydroorotate ⇌ H+ + N-Carbamoyl-L-aspartate | cytosol | 3.5.2.3 | MMP1009 | -
Carbon-dioxide:L-glutamine amido-ligase (ADP-forming, | H2O + 2 ATP + H2CO3 + L-Glutamine → H+ + Phosphate + 2 ADP + L-Glutamate + Carbamoylphosphate | cytosol | 6.3.5.5 | MMP1589 and MMP1013 | -
Carbamoyl-phosphate:L-aspartate carbamoyltransferase | L-Aspartate + Carbamoylphosphate → 2 H+ + Phosphate + N-Carbamoyl-L-aspartate | cytosol | 2.1.3.2 | MMP1104 or MMP1659 | -
(S)-Dihydroorotate:(acceptor) oxidoreductase | NAD + S-Dihydroorotate ⇌ H+ + NADH + Orotate | cytosol | 1.3.1.14, 1.3.99.11, 1.3.3.2 | MMP0439 and MMP0919 | -
Orotidine-5'-phosphate:pyrophosphate phosphoribosyltransferase | PRPP + Orotate → PPi + Orotidylic acid | cytosol | 2.4.2.10 | MMP0079 or MMP1492 | -
Orotidine-5'-phosphate carboxy-lyase | H+ + Orotidylic acid → CO2 + UMP | cytosol | 4.1.1.23 | MMP0602 | -